One subsystem of Path2Models BMID000000141269, a genome-scale metabolic model of Polymorphum gilvum (strain LMG 25793 / CGMCC 1.9160 / SL003B-26A1): 12 reactions and 13 genes.
The model assigns no subsystems; reactions are grouped by the KEGG pathway of their KEGG reaction, so a group may be only a fragment of its pathway. Arrows are two-way because the pipeline did not curate directions.

- H(+) + AMP + Holo-[carboxylase] <=> biotinyl-5'-AMP + Apo-[carboxylase] in the intracellular. Biotinyl-5'-AMP:apo-[carboxylase] ligase (AMP-forming) (EC 6.3.4.10, 6.3.4.11, 6.3.4.15, 6.3.4.9), encoded by SL003B_2083.
- H(+) + ATP + biotin <=> diphosphate(3-) + biotinyl-5'-AMP in the intracellular. biotin:CoA ligase (AMP-forming) (EC 6.2.1.11, 6.3.4.10, 6.3.4.11, 6.3.4.15, 6.3.4.9), encoded by SL003B_2083.
- diphosphate(3-) + AMP + pimeloyl-CoA(5-) <=> CoA + pimelate(2-) + ATP in the intracellular. 6-Carboxyhyxanoate:CoA ligase (AMP-forming) (EC 6.2.1.14), encoded by MetaCyc_GJ0L_2052_MONOMER.
- H(+) + NADPH + 3-Ketoglutaryl-[acp] methyl ester <=> NADP(+) + 3-Hydroxyglutaryl-[acp] methyl ester in the intracellular. 3-hydroxyglutaryl-[acp]-methyl-ester:NADP+ oxidoreductase (EC 1.1.1.100), encoded by SL003B_1130 or SL003B_1484 or SL003B_2341 or SL003B_2404 or SL003B_2533 or SL003B_3115.
- H2O + Enoylglutaryl-[acp] methyl ester <=> 3-Hydroxyglutaryl-[acp] methyl ester in the intracellular. 3-hydroxyglutaryl-[acp]-methyl-ester hydro-lyase (EC 4.2.1.59), encoded by SL003B_2103.
- H(+) + NADPH + Enoylglutaryl-[acp] methyl ester <=> NADP(+) + Glutaryl-[acp] methyl ester in the intracellular. glutaryl-[acp]-methyl-ester:NADP+ oxidoreductase (EC 1.3.1.10), encoded by SL003B_0064 or SL003B_3317.
- CO(2) + holo-[acyl-carrier protein] + 3-Ketopimeloyl-[acp] methyl ester <=> carboxyacetyl-[acyl-carrier protein] + Glutaryl-[acp] methyl ester in the intracellular. glutaryl-[acp]-methyl-ester:malonyl-[acyl-carrier protein] C-acyltransferase (decarboxylating) (EC 2.3.1.179, 2.3.1.41), encoded by SL003B_0063 or SL003B_2402.
- CO(2) + holo-[acyl-carrier protein] + 3-Ketoglutaryl-[acp] methyl ester <=> carboxyacetyl-[acyl-carrier protein] + Malonyl-[acp] methyl ester in the intracellular. malonyl-[acyl-carrier protein]-methyl-ester:malonyl-[acyl-carrier protein] C-acyltransferase (EC 2.3.1.179, 2.3.1.41), encoded by SL003B_0063 or SL003B_2402.
- H(+) + NADPH + 3-Ketopimeloyl-[acp] methyl ester <=> NADP(+) + 3-Hydroxypimeloyl-[acp] methyl ester in the intracellular. 3-hydroxypimeloyl-[acp]-methyl-ester:NADP+ oxidoreductase (EC 1.1.1.100), encoded by SL003B_1130 or SL003B_1484 or SL003B_2341 or SL003B_2404 or SL003B_2533 or SL003B_3115.
- H2O + Enoylpimeloyl-[acp] methyl ester <=> 3-Hydroxypimeloyl-[acp] methyl ester in the intracellular. 3-hydroxypimeloyl-[acp]-methyl-ester hydro-lyase (EC 4.2.1.59), encoded by SL003B_2103.
- H(+) + NADPH + Enoylpimeloyl-[acp] methyl ester <=> Pimelyl-[acyl-carrier protein] methyl ester + NADP(+) in the intracellular. pimelyl-[acyl-carrier protein]-methyl-ester:NADP+ oxidoreductase (EC 1.3.1.10), encoded by SL003B_0064 or SL003B_3317.
- H(+) + L-alanine zwitterion + pimeloyl-CoA(5-) <=> 8-amino-7-oxononanoic acid zwitterion + CoA + CO(2) in the intracellular. 6-Carboxyhexanoyl-CoA:L-alanine C-carboxyhexanoyltransferase (decarboxylating) (EC 2.3.1.47), encoded by MetaCyc_GJ0L_2052_MONOMER.

Genes: SL003B_2083, SL003B_1130, SL003B_1484, SL003B_2341, SL003B_2404, SL003B_2533, SL003B_3115, SL003B_2103, SL003B_0064, SL003B_3317, SL003B_0063, SL003B_2402, MetaCyc_GJ0L_2052_MONOMER

Subsystem: Biotin metabolism